One subsystem of iHsaEC21_clean (MSBIDynamics/HMPV-Host-VBOF), a genome-scale metabolic model of an organism or community that the file does not name: 5 reactions and 4 genes.
The model file names no subsystems; reactions are grouped by the subsystem or pathway that their identifiers have in BiGG, VMH, KEGG or MetaCyc, so a group may be only a fragment of its pathway.

- an apo-methylmalonyl-CoA mutase + adenosylcob(III)alamin-[corrinoid adenosyltranferase] + H+ <=> adenosylcobalamin-[methylmalonyl-CoA mutase] + a in the CCO-CYTOSOL. RXN-19364, encoded by MMAB.
- cob(II)alamin-[CblC-CblD complex] + a <=> cob(II)alamin-[corrinoid adenosyltranferase] + a [cyanocobalamin reductase CblC] + a [cobalamin trafficking protein CblD] in the CCO-CYTOSOL. RXN-19349, encoded by MMAB and MMACHC and MMADHC.
- an apo-[methionine synthase] + cob(II)alamin-[CblC-CblD complex] + H+ <=> a [cyanocobalamin reductase CblC] + a [cobalamin trafficking protein CblD] + cob(II)alamin-[methionine synthase] in the CCO-CYTOSOL. RXN-19363, encoded by MMACHC and MMADHC.
- cob(II)alamin-[cyanocobalamin reductase CblC] + a [cobalamin trafficking protein CblD] <=> cob(II)alamin-[CblC-CblD complex] in the CCO-CYTOSOL. RXN-19348, encoded by MMADHC.
- NADPH + 2 S-Adenosyl-L-methionine + 2 cob(II)alamin-[methionine synthase] <=> 2 S-adenosyl-L-homocysteine + 2 methylcob(III)alamin-[methionine synthase] + NADP+ + H+ in the CCO-CYTOSOL. 2.1.1.135-RXN (EC 1.16.1.8), encoded by MTRR.

Subsystem: cobalamin salvage (eukaryotic)